Lactobacillus reuteri strain KLR3005 (Tjmoutinho/Lactobacillus): Naphthalene degradation
Organism: Limosilactobacillus reuteri
7 reactions and 5 genes.
The model file names no subsystems; reactions are grouped by the subsystem or pathway that their identifiers have in BiGG, VMH, KEGG or MetaCyc, so a group may be only a fragment of its pathway.

- H2O + NAD + 3-Methylsalicylaldehyde <-> NADH + 2 H+ + 3-Methylsalicylate in the cytosol. rxn04723 (EC 1.2.1.-), encoded by 1598_._302_._peg_._1812.
- NAD + (2-Naphthyl)methanol <-> NADH + H+ + 2-Naphthaldehyde in the cytosol. (2-naphthyl)methanol:NAD+ oxidoreductase (EC 1.1.1.1), encoded by 1598_._302_._peg_._1554 or 1598_._302_._peg_._1593 or 1598_._302_._peg_._2286 or 1598_._302_._peg_._95.
- H2O + NAD + 2-Naphthaldehyde <-> NADH + 2 H+ + 2-Naphthoic acid in the cytosol. rxn04737 (EC 1.2.1.-), encoded by 1598_._302_._peg_._1812.
- H2O + NAD + Salicylaldehyde <-> NADH + 2 H+ + SALC in the cytosol. salicylaldehyde:NAD+ oxidoreductase (EC 1.2.1.-, 1.2.1.65), encoded by 1598_._302_._peg_._1812.
- NAD + 1-Naphthalenemethanol <-> NADH + H+ + 1-Naphthaldehyde in the cytosol. 1-hydroxymethylnaphthalene:NAD+ oxidoreductase (EC 1.1.1.1), encoded by 1598_._302_._peg_._1554 or 1598_._302_._peg_._1593 or 1598_._302_._peg_._2286 or 1598_._302_._peg_._95.
- H2O + NAD + 1-Naphthaldehyde <-> NADH + 2 H+ + 1-Naphthoic acid in the cytosol. rxn04727 (EC 1.2.1.-), encoded by 1598_._302_._peg_._1812.
- H2O + NAD + 4-Hydroxymethylsalicylaldehyde <-> NADH + 2 H+ + 4-Hydroxymethylsalicylate in the cytosol. rxn04744 (EC 1.2.1.-), encoded by 1598_._302_._peg_._1812.